One subsystem of iECDH1ME8569_1439 (pascalaldo/bigg_models_data), a genome-scale metabolic model of an organism or community that the file does not name: 173 reactions.
The model file names no subsystems; reactions are grouped by the subsystem or pathway that their identifiers have in BiGG, VMH, KEGG or MetaCyc, so a group may be only a fragment of its pathway.

Boundary reactions, cytosol, leaves the system: 5'-deoxyribose; S-Adenosyl-4-methylthio-2-oxobutanoate.
Boundary reactions, extracellular space, leaves the system: 1,5-Diaminopentane; 2-Dehydro-3-deoxy-D-gluconate; 4-Aminobutanoate; 4-Hydroxyphenylacetaldehyde; Acetate; Acetoacetate; Acetaldehyde; N-Acetyl-D-galactosamine; N-Acetyl-D-glucosamine; N-Acetyl-D-mannosamine; N-Acetylneuraminate; Adenine; Adenosine; Adenosylcobalamin; 2-Oxoglutarate; D-Alanyl-D-alanine; Allantoin; AMP; Arbutin; arsenite; Biotin; Butyrate (n-C4:0); butanesulfonate; Cobinamide; Cadmium; Cys-Gly; Choline; N,N'-diacetylchitobiose; Citrate; CMP; L-Carnitine; Cytosine; Cyanate; Cytidine; Deoxycytidine; Dodecanoate (n-C12:0); Deoxyguanosine; Deoxyinosine; Dimethyl sulfide; Dimethyl sulfoxide; Dopamine; dTMP; Deoxyuridine; Ethanolamine; ethanesulfonate; Ethanol; Formaldehyde; Ferrichrome; Formate; D-Fructose; D-Fructuronate; Fumarate; D-Glucose 6-phosphate; D-Galactose; Galactitol; D-Galacturonate; D-Glucosamine; gamma-butyrobetaine; D-Gluconate; D-Glucarate; D-Glucuronate; Glycine; Glycine betaine; Glycerol; Glycerol 3-phosphate; Glycolate; Guanosine; Oxidized glutathione; Reduced glutathione; GTP; Guanine; H2; Hydrogen peroxide; Hydrogen sulfide; Hexadecanoate (n-C16:0); Hg2+; Hypoxanthine; Indole; myo-Inositol; Inosine; Isethionic acid; Lactose; Maltose; Maltohexaose; Maltotriose; D-Mannose; D-Mannose 6-phosphate; Melibiose; Methanol; D-Mannitol; methanesulfonate; Nitrous oxide; Nicotinate; NMN; Nitric oxide; Nitrite; Nitrate; octadecanoate (n-C18:0); octadecenoate (n-C18:1); Ornithine; Orotate; Phenethylamine; Protoheme; Propionate (n-C3:0); Propanal; Phenylpropanoate; Phosphonate; Putrescine; Pyridoxamine; Pyridoxal; Pyridoxine; Pyruvate; L-Rhamnose; Shikimate; Sulfite; Spermidine; Succinate; Sucrose; sulfoacetate; Taurine; Thiamin; Thymine; Thymidine; trimethylamine; Trimethylamine N-oxide; Trehalose; Thiosulfate; tetradecanoate (n-C14:0); Tyramine; Uracil; Urea; Uridine; Xanthine; Xanthosine; 4-Hydroxyphenylacetate; 4-Aminobenzoate; cis-Aconitate; Tetrathionate; Oxaloacetate; 2-Deoxy-D-ribose; Diacetyl; cellobiose; (R,R)-2,3-Butanediol; Benzoate; 1,3-Propanediol; Phenylacetic acid; Salicin; D Galactosamine; Raffinose.
Boundary reactions, extracellular space, both ways: Calcium; Cob(I)alamin; Chloride; CO2; Co2+; Cu2+; Fe2+; Fe3+; H+; H2O; potassium; magnesium; Mn2+; Molybdate; Sodium; Ammonium; nickel; O2; Phosphate; Selenate; Sulfate; Zinc.

Subsystem: Exchange/demand reaction